A KEGG organism pathway
Organism: Bradyrhizobium sp. SK17 (Prokaryotes > Bacteria > Alphaproteobacteria > Bradyrhizobium)
Genes are placed on KEGG's reference pathway by orthology. The organism may not use every step.

Reaction sequence 1:
1) Pantothenate => D-4'-Phosphopantothenate. ATP + Pantothenate <=> ADP + D-4'-Phosphopantothenate (R03018, EC 2.7.1.33). Catalysed by type I pantothenate kinase: CWS35_06080, CWS35_29740.
2) D-4'-Phosphopantothenate => (R)-4'-Phosphopantothenoyl-L-cysteine. CTP + D-4'-Phosphopantothenate + L-Cysteine <=> CMP + Diphosphate + (R)-4'-Phosphopantothenoyl-L-cysteine (R04231, EC 6.3.2.5). Catalysed by phosphopantothenoylcysteine decarboxylase / phosphopantothenate---cysteine ligase: coaBC (CWS35_05525).
3) (R)-4'-Phosphopantothenoyl-L-cysteine => Pantetheine 4'-phosphate. (R)-4'-Phosphopantothenoyl-L-cysteine <=> Pantetheine 4'-phosphate + CO2 (R03269, EC 4.1.1.36). Catalysed by phosphopantothenoylcysteine decarboxylase / phosphopantothenate---cysteine ligase: coaBC.
4) Pantetheine 4'-phosphate <=> Dephospho-CoA. ATP + Pantetheine 4'-phosphate <=> Diphosphate + Dephospho-CoA (R03035, EC 2.7.7.3). Catalysed by pantetheine-phosphate adenylyltransferase: CWS35_23970.
5) Dephospho-CoA => CoA. ATP + Dephospho-CoA <=> ADP + CoA (R00130, EC 2.7.1.24). Catalysed by dephospho-CoA kinase: CWS35_06165.

Reaction sequence 2 (genes listed for only part of it):
1) L-Valine <=> 3-Methyl-2-oxobutanoic acid. L-Valine + 2-Oxoglutarate <=> 3-Methyl-2-oxobutanoic acid + L-Glutamate (R01214, EC 2.6.1.42). Catalysed by branched-chain amino acid aminotransferase: CWS35_36960.
2) 3-Methyl-2-oxobutanoic acid => 2-Dehydropantoate. 5,10-Methylenetetrahydrofolate + 3-Methyl-2-oxobutanoic acid + H2O <=> Tetrahydrofolate + 2-Dehydropantoate (R01226, EC 2.1.2.11). Catalysed by 3-methyl-2-oxobutanoate hydroxymethyltransferase: panB (CWS35_22060).
3) 2-Dehydropantoate <=> (R)-Pantoate. (R)-Pantoate + NADP+ <=> 2-Dehydropantoate + NADPH + H+ (R02472, EC 1.1.1.169). Catalysed by 2-dehydropantoate 2-reductase: CWS35_02655, CWS35_03750, CWS35_03855, CWS35_06445, CWS35_19280, CWS35_19285, CWS35_33040.
4) New starting compound: L-Aspartate => beta-Alanine. Reaction R00489. No gene is listed for this step.
5) (R)-Pantoate + beta-Alanine => Pantothenate. ATP + (R)-Pantoate + beta-Alanine <=> AMP + Diphosphate + Pantothenate (R02473, EC 6.3.2.1). Catalysed by pantoate--beta-alanine ligase: CWS35_21445.

Further reactions:
* 3-Aminopropanal => beta-Alanine. 3-Aminopropanal + NAD+ + H2O <=> beta-Alanine + NADH + H+ (R00904, EC 1.2.1.3). Catalysed by aldehyde dehydrogenase (NAD+): CWS35_00735, CWS35_17270, CWS35_17355, CWS35_29170.
* Pantetheine 4'-phosphate <=> Dephospho-CoA. Dephospho-CoA + H2O <=> Pantetheine 4'-phosphate + AMP (R03036, EC 3.6.1.9). Catalysed by nucleoside triphosphate diphosphatase: CWS35_25135.
* CoA + Apo-[acyl-carrier protein] => Acyl-carrier protein + Adenosine 3',5'-bisphosphate. CoA + Apo-[acyl-carrier protein] <=> Adenosine 3',5'-bisphosphate + Acyl-carrier protein (R01625, EC 2.7.8.7, 2.7.8.-). Catalysed by holo-[acyl-carrier protein] synthase: acpS (CWS35_08470), CWS35_26850; 4'-phosphopantetheinyl transferase: CWS35_16410.
* Pyruvate => (S)-2-Acetolactate. (S)-2-Acetolactate + CO2 <=> 2 Pyruvate (R00226, EC 2.2.1.6). Catalysed by acetolactate synthase I/II/III large subunit: CWS35_15640, CWS35_18075, CWS35_28270, CWS35_33160, CWS35_35230, CWS35_35575, CWS35_36335; acetolactate synthase I/III small subunit: CWS35_33150.
* (S)-2-Acetolactate => (R)-2,3-Dihydroxy-3-methylbutanoate. (R)-2,3-Dihydroxy-3-methylbutanoate + NADP+ <=> (S)-2-Acetolactate + NADPH + H+ (R04439, EC 1.1.1.86). Catalysed by ketol-acid reductoisomerase: CWS35_33130.
* (R)-2,3-Dihydroxy-3-methylbutanoate => 3-Methyl-2-oxobutanoic acid. (R)-2,3-Dihydroxy-3-methylbutanoate <=> 3-Methyl-2-oxobutanoic acid + H2O (R04441, EC 4.2.1.9). Catalysed by dihydroxy-acid dehydratase: ilvD (CWS35_08100), CWS35_19320, CWS35_21945, ilvD (CWS35_23680).
* 5,6-Dihydrouracil => 3-Ureidopropionate. 5,6-Dihydrouracil + H2O <=> 3-Ureidopropionate (R02269, EC 3.5.2.2). Catalysed by dihydropyrimidinase: hydA (CWS35_21335).
* 3-Ureidopropionate => beta-Alanine. 3-Ureidopropionate + H2O <=> beta-Alanine + CO2 + Ammonia (R00905, EC 3.5.1.6). Catalysed by beta-ureidopropionase / N-carbamoyl-L-amino-acid hydrolase: CWS35_17830, CWS35_23495.
* Pantetheine => Pantetheine 4'-phosphate. ATP + Pantetheine <=> ADP + Pantetheine 4'-phosphate (R02971, EC 2.7.1.33). Catalysed by type I pantothenate kinase: CWS35_06080, CWS35_29740.
* N-((R)-Pantothenoyl)-L-cysteine => (R)-4'-Phosphopantothenoyl-L-cysteine. ATP + N-((R)-Pantothenoyl)-L-cysteine <=> ADP + (R)-4'-Phosphopantothenoyl-L-cysteine (R04391, EC 2.7.1.33). Catalysed by type I pantothenate kinase: CWS35_06080, CWS35_29740.

Name of this pathway: Pantothenate and CoA biosynthesis - Bradyrhizobium sp. SK17
KEGG pathway brk00770
Class: Metabolism > Metabolism of cofactors and vitamins

Modules complete in this genome:
* Valine/isoleucine biosynthesis, pyruvate => valine / 2-oxobutanoate => isoleucine (M00019)
* Coenzyme A biosynthesis, pantothenate => CoA (M00120)
